Galactose metabolism in Bifidobacterium bifidum NCIMB 41171
Subsystem of AGORA 1.03 Bifidobacterium bifidum NCIMB 41171, a genome-scale metabolic model of Bifidobacterium bifidum NCIMB 41171. It holds 6 reactions and 10 genes.

reaction | equation | compartment | EC | gene rule | PMID
LACZ: b-galactosidase | H2O + Lactose → D-Galactose + D-glucose | cytosol | 3.2.1.108, 3.2.1.23 | 398513.5.peg.1143 or 398513.5.peg.1611 or 398513.5.peg.1704 or 398513.5.peg.833 or 398513.5.peg.849 | -
GALK: Galactokinase | ATP + D-Galactose → ADP + (2R,3R,4S,5R,6R)-3,4,5-trihydroxy-6-(hydroxymethyl)oxan-2-yl phosphate + H+ | cytosol | - | 398513.5.peg.1067 | -
GALT: Galactose-1-Phosphate Uridylyltransferase | (2R,3R,4S,5R,6R)-3,4,5-trihydroxy-6-(hydroxymethyl)oxan-2-yl phosphate + H+ + UTP ⇌ Diphosphate + UDP-D-galactose(2-) | cytosol | 2.7.7.10, 2.7.7.64 | 398513.5.peg.1066 | -
UDPG4E: UDPglucose 4-Epimerase | UDPglucose ⇌ UDP-D-galactose(2-) | cytosol | 5.1.3.2 | 398513.5.peg.1614 or 398513.5.peg.474 | -
UGLT: UDPglucose-Hexose-1-Phosphate Uridylyltransferase | (2R,3R,4S,5R,6R)-3,4,5-trihydroxy-6-(hydroxymethyl)oxan-2-yl phosphate + UDPglucose ⇌ D-Glucose 1-phosphate + UDP-D-galactose(2-) | cytosol | 2.7.7.12 | - | -
GALU: UTP-Glucose-1-Phosphate Uridylyltransferase | D-Glucose 1-phosphate + H+ + UTP ⇌ Diphosphate + UDPglucose | cytosol | - | 398513.5.peg.403 | -

Genes: 398513.5.peg.1067, 398513.5.peg.1066, 398513.5.peg.403, 398513.5.peg.1143, 398513.5.peg.1611, 398513.5.peg.1704, 398513.5.peg.833, 398513.5.peg.849, 398513.5.peg.1614, 398513.5.peg.474